585528.6 (emmamglass/bacterialvaginosis_interactions): One carbon pool by folate
Organism: Gardnerella vaginalis ATCC 14018 = JCM 11026
14 reactions and 10 genes.
The model file names no subsystems; reactions are grouped by the subsystem or pathway that their identifiers have in BiGG, VMH, KEGG or MetaCyc, so a group may be only a fragment of its pathway.
The model names genes by KEGG entries, such as lpil:LIP_0154. These are probably homologs, not this organism's own genes.

- 5-Formyltetrahydrofolate + ATP => 5-10-Methenyltetrahydrofolate + ADP + Phosphate in the cytosol. 5-Formyltetrahydrofolate Cyclo-Ligase (EC 6.3.3.2), encoded by lpil:LIP_0154.
- H+ + 10-Formyltetrahydrofolate <=> H2O + 5-10-Methenyltetrahydrofolate in the cytosol. Methenyltetrahydrofolate Cyclohydrolase (EC 3.5.4.9), encoded by gvg:HMPREF0421_20985.
- NADPH + 5-10-Methenyltetrahydrofolate <=> NADP + 5-10-Methylenetetrahydrofolate in the cytosol. Methylenetetrahydrofolate Dehydrogenase (Nadp+) (EC 1.5.1.5), encoded by gvg:HMPREF0421_20985.
- 5-10-Methylenetetrahydrofolate + NADH + H+ <=> 5-Methyltetrahydrofolate + NAD in the cytosol. 5-Methyltetrahydrofolate:Nad+ Oxidoreductase (EC 1.5.1.20), encoded by gvg:HMPREF0421_20745 or gvh:HMPREF9231_0818.
- NADPH + H+ + 5-10-Methylenetetrahydrofolate <=> NADP + 5-Methyltetrahydrofolate in the cytosol. 5,10-methylenetetrahydrofolate reductase (FADH)-(NADP) (EC 1.5.1.20), encoded by gvg:HMPREF0421_20745 or gvh:HMPREF9231_0818.
- 2 H+ + Tetrahydrofolate + N-Formyl-GAR <=> GAR + H2O + 5-10-Methenyltetrahydrofolate in the cytosol. N2-Formyl-N1-(5-phospho-D-ribosyl)glycinamide formyltransferase (EC 2.1.2.2), encoded by gvg:HMPREF0421_20872.
- L-Methionyl-tRNA + 10-Formyltetrahydrofolate <=> N-Formylmethionyl-tRNA + H+ + Tetrahydrofolate in the cytosol. 10-Formyltetrahydrofolate:L-methionyl-tRNA N-formyltransferase (EC 2.1.2.9), encoded by thep:DYI95_004580 or tmr:Tmar_0918 or gvg:HMPREF0421_20794.
- ATP + Formate + Tetrahydrofolate <=> ADP + Phosphate + 10-Formyltetrahydrofolate in the cytosol. Formate--Tetrahydrofolate Ligase (EC 6.3.4.3), encoded by gvg:HMPREF0421_20275.
- Folate + 2 NADPH + 2 H+ <=> 2 NADP + Tetrahydrofolate in the cytosol. 5,6,7,8-Tetrahydrofolate:Nadp+ Oxidoreductase (EC 1.5.1.3), encoded by gvg:HMPREF0421_20548.
- NADP + Tetrahydrofolate <=> NADPH + H+ + Dihydrofolate in the cytosol. 5,6,7,8-tetrahydrofolate:NADP+ oxidoreductase (EC 1.5.1.3), encoded by gvg:HMPREF0421_20548.
- NAD + Dihydrofolate <=> NADH + H+ + Folate in the cytosol. Dihydrofolate:NAD+ oxidoreductase (EC 1.5.1.3), encoded by gvg:HMPREF0421_20548.
- 2 NAD + Tetrahydrofolate <=> 2 NADH + 2 H+ + Folate in the cytosol. 5,6,7,8-Tetrahydrofolate:NAD+ oxidoreductase (EC 1.5.1.3), encoded by gvg:HMPREF0421_20548.
- NADP + Dihydrofolate <=> NADPH + H+ + Folate in the cytosol. Dihydrofolate:NADP+ oxidoreductase (EC 1.5.1.3), encoded by gvg:HMPREF0421_20548.
- NADH + H+ + Dihydrofolate <=> NAD + Tetrahydrofolate in the cytosol. 5,6,7,8-Tetrahydrofolate:NAD+ oxidoreductase (EC 1.5.1.3), encoded by gvg:HMPREF0421_20548.